mupirocin biosynthesis in an organism or community that the file does not name
Subsystem of GCA_900106755.1 (dienerlab/2026_strain_course), a genome-scale metabolic model of an organism or community that the file does not name. It holds 3 reactions and 5 genes.

reaction | equation | compartment | EC | gene rule | PMID
Malonyl-CoA:[acyl-carrier-protein] S-malonyltransferase | Malonyl-CoA + ACP => CoA + Malonyl-acyl-carrierprotein- | cytosol | 2.3.1.85, 2.3.1.86 | FNNN01000009_1_146 or FNNN01000023_1_63 or FNNN01000031_1_29 or FNNN01000042_1_7 | -
malonyl-[acyl-carrier-protein] carboxy-lyase | H+ + Malonyl-acyl-carrierprotein- => CO2 + Acetyl-ACP | cytosol | 2.3.1.-, 2.3.1.41, 4.1.1.- | - | -
dTDP-4-amino-4,6-dideoxy-D-glucose acetyltransferase | Acetyl-CoA + dTDP-4-amino-4,6-dideoxy-D-galactose => H+ + CoA + dTDP-4-acetamido-4,6-dideoxy-D-galactose | cytosol | 4.6.1.12 | FNNN01000001_1_304 or FNNN01000031_1_29 | -

Genes: FNNN01000009_1_146, FNNN01000023_1_63, FNNN01000031_1_29, FNNN01000042_1_7, FNNN01000001_1_304